Campylobacter_jejuni_subsp._jejuni_84-25_SEED_model (yw595/SEED): Sialic Acid Metabolism
Organism: Campylobacter jejuni subsp. jejuni
6 reactions and 6 genes.

reaction | equation | compartment | EC | gene rule | PMID
rxn03638: Acetyl-CoA:D-glucosamine-1-phosphate N-acetyltransferase | Acetyl-CoA + D-Glucosamine1-phosphate → CoA + H+ + N-Acetyl-D-glucosamine1-phosphate | cytosol | 2.3.1.4 | peg.529 | -
rxn00293: UTP:N-acetyl-alpha-D-glucosamine-1-phosphate uridylyltransferase | UTP + N-Acetyl-D-glucosamine1-phosphate ⇌ PPi + UDP-N-acetylglucosamine | cytosol | 2.7.7.23 | peg.529 | -
rxn00297: UDP-N-acetyl-D-glucosamine 2-epimerase | UDP-N-acetylglucosamine ⇌ UDP-N-acetyl-D-mannosamine | cytosol | 5.1.3.14 | peg.1251 | -
rxn01316: N-Acetylneuraminate pyruvate-lyase (pyruvate-phosphorylating) | H2O + Phosphoenolpyruvate + N-Acetyl-D-mannosamine → Phosphate + H+ + Neu5Ac | cytosol | 2.5.1.56 | peg.1252 | -
rxn00827: CTP:N-acylneuraminate cytidylyltransferase | CTP + Neu5Ac → PPi + CMP-N-acetylneuraminate | cytosol | 2.7.7.43 | peg.1250 | -
rxn01485: D-Glucosamine 1-phosphate 1,6-phosphomutase | D-Glucosamine1-phosphate ⇌ D-Glucosamine phosphate | cytosol | 5.4.2.2 | (peg.202) or (peg.937) | -